Glycerolipid metabolism in Chlamydia trachomatis L2b/Ams1
Subsystem of Path2Models BMID000000142068, a genome-scale metabolic model of Chlamydia trachomatis L2b/Ams1. It holds 2 reactions and 7 genes.
The model assigns no subsystems; reactions are grouped by the KEGG pathway of their KEGG reaction, so a group may be only a fragment of its pathway. Arrows are two-way because the pipeline did not curate directions.

1. acyl-CoA:1-acyl-sn-glycerol-3-phosphate 2-O-acyltransferase (MNXR7806_i), EC 2.3.1.51
   a 1,2-diacylglycerol-3-phosphate + CoA <-> 1-acyl-sn-glycerol 3-phosphate + acyl-CoA  (intracellular)
   Genes: L2BAMS1_00472 or L2BAMS1_00823 or MetaCyc_GJU4_480_MONOMER or MetaCyc_GJU4_824_MONOMER

2. acyl-CoA:sn-glycerol-3-phosphate 1-O-acyltransferase (MNXR6027_i), EC 2.3.1.15
   CoA + 1-acyl-sn-glycerol 3-phosphate <-> acyl-CoA + sn-glycerol 3-phosphate(2-)  (intracellular)
   Genes: L2BAMS1_00857 or L2BAMS1_00862 or MetaCyc_GJU4_858_MONOMER